# Purine metabolism - Colwellia sp. Arc7-635
KEGG pathway cov00230
Organism: Colwellia sp. Arc7-635 (Prokaryotes > Bacteria > other Gammaproteobacteria > Colwellia)
The steps and any description are KEGG's general ones. This genome's genes are matched to them by orthology.
Class: Metabolism > Nucleotide metabolism

## De novo purine biosynthesis, PRPP + glutamine => IMP (module M00048, complete in this genome)
Step 1: 5-Phospho-alpha-D-ribose 1-diphosphate + L-Glutamine => 5-Phosphoribosylamine. 5-Phosphoribosylamine + Diphosphate + L-Glutamate <=> L-Glutamine + 5-Phospho-alpha-D-ribose 1-diphosphate + H2O (R01072, EC 2.4.2.14). Catalysed by amidophosphoribosyltransferase: EKO29_15650.
Step 2: 5-Phosphoribosylamine => 5'-Phosphoribosylglycinamide. ATP + 5-Phosphoribosylamine + Glycine <=> ADP + Orthophosphate + 5'-Phosphoribosylglycinamide (R04144, EC 6.3.4.13). Catalysed by phosphoribosylamine---glycine ligase: purD (EKO29_02280).
Step 3: 5'-Phosphoribosylglycinamide => 5'-Phosphoribosyl-N-formylglycinamide. 10-Formyltetrahydrofolate + 5'-Phosphoribosylglycinamide <=> Tetrahydrofolate + 5'-Phosphoribosyl-N-formylglycinamide (R04325, EC 2.1.2.2). Catalysed by phosphoribosylglycinamide formyltransferase 1: EKO29_12340.
Step 4: 5'-Phosphoribosyl-N-formylglycinamide => 2-(Formamido)-N1-(5'-phosphoribosyl)acetamidine. ATP + 5'-Phosphoribosyl-N-formylglycinamide + L-Glutamine + H2O <=> ADP + Orthophosphate + 2-(Formamido)-N1-(5'-phosphoribosyl)acetamidine + L-Glutamate (R04463, EC 6.3.5.3). Catalysed by phosphoribosylformylglycinamidine synthase: EKO29_13655.
Step 5: 2-(Formamido)-N1-(5'-phosphoribosyl)acetamidine => Aminoimidazole ribotide. ATP + 2-(Formamido)-N1-(5'-phosphoribosyl)acetamidine <=> ADP + Orthophosphate + Aminoimidazole ribotide (R04208, EC 6.3.3.1). Catalysed by phosphoribosylformylglycinamidine cyclo-ligase: EKO29_12335.
Step 6: Aminoimidazole ribotide => 5-Carboxyamino-1-(5-phospho-D-ribosyl)imidazole. ATP + Aminoimidazole ribotide + HCO3- <=> ADP + Orthophosphate + 5-Carboxyamino-1-(5-phospho-D-ribosyl)imidazole (R07404, EC 6.3.4.18). Catalysed by 5-(carboxyamino)imidazole ribonucleotide synthase: EKO29_00110.
Step 7: 5-Carboxyamino-1-(5-phospho-D-ribosyl)imidazole <=> 1-(5-Phospho-D-ribosyl)-5-amino-4-imidazolecarboxylate (R07405, EC 5.4.99.18). Catalysed by 5-(carboxyamino)imidazole ribonucleotide mutase: purE (EKO29_00115).
Step 8: 1-(5-Phospho-D-ribosyl)-5-amino-4-imidazolecarboxylate <=> 1-(5'-Phosphoribosyl)-5-amino-4-(N-succinocarboxamide)-imidazole. ATP + 1-(5-Phospho-D-ribosyl)-5-amino-4-imidazolecarboxylate + L-Aspartate <=> ADP + Orthophosphate + 1-(5'-Phosphoribosyl)-5-amino-4-(N-succinocarboxamide)-imidazole (R04591, EC 6.3.2.6). Catalysed by phosphoribosylaminoimidazole-succinocarboxamide synthase: EKO29_06695.
Step 9: 1-(5'-Phosphoribosyl)-5-amino-4-(N-succinocarboxamide)-imidazole <=> 1-(5'-Phosphoribosyl)-5-amino-4-imidazolecarboxamide. 1-(5'-Phosphoribosyl)-5-amino-4-(N-succinocarboxamide)-imidazole <=> Fumarate + 1-(5'-Phosphoribosyl)-5-amino-4-imidazolecarboxamide (R04559, EC 4.3.2.2). Catalysed by adenylosuccinate lyase: EKO29_11440.
Step 10: 1-(5'-Phosphoribosyl)-5-amino-4-imidazolecarboxamide => 1-(5'-Phosphoribosyl)-5-formamido-4-imidazolecarboxamide. 10-Formyltetrahydrofolate + 1-(5'-Phosphoribosyl)-5-amino-4-imidazolecarboxamide <=> Tetrahydrofolate + 1-(5'-Phosphoribosyl)-5-formamido-4-imidazolecarboxamide (R04560, EC 2.1.2.3). Catalysed by phosphoribosylaminoimidazolecarboxamide formyltransferase / IMP cyclohydrolase: purH (EKO29_02270).
Step 11: 1-(5'-Phosphoribosyl)-5-formamido-4-imidazolecarboxamide <=> IMP. IMP + H2O <=> 1-(5'-Phosphoribosyl)-5-formamido-4-imidazolecarboxamide (R01127, EC 3.5.4.10). Catalysed by phosphoribosylaminoimidazolecarboxamide formyltransferase / IMP cyclohydrolase: purH.

## Adenine ribonucleotide degradation, AMP => Urate (module M00958, complete in this genome)
Step 1: AMP => IMP. Reaction R00181. No gene is listed for this step.
Step 2: IMP => Inosine. IMP + H2O <=> Inosine + Orthophosphate (R01126, EC 3.1.3.5, 3.1.3.-). Catalysed by 5'/3'-nucleotidase: surE (EKO29_14830); GMP/IMP 5'-nucleotidase: EKO29_02705.
Step 3: From the substrate of step 1: AMP => Adenosine. AMP + H2O <=> Adenosine + Orthophosphate (R00183, EC 3.1.3.5). Catalysed by 5'/3'-nucleotidase: surE.
Step 4: Adenosine => Inosine. Adenosine + H2O <=> Inosine + Ammonia (R01560, EC 3.5.4.4). Catalysed by adenosine deaminase: EKO29_10890; purine-nucleoside/S-methyl-5'-thioadenosine phosphorylase / adenosine deaminase: pgeF (EKO29_13860).
Step 5: Inosine <=> Hypoxanthine. Inosine + Orthophosphate <=> Hypoxanthine + alpha-D-Ribose 1-phosphate (R01863, EC 2.4.2.1). Catalysed by purine-nucleoside phosphorylase: deoD (EKO29_10900); purine-nucleoside/S-methyl-5'-thioadenosine phosphorylase / adenosine deaminase: pgeF; purine/pyrimidine-nucleoside phosphorylase: EKO29_19705.
Step 6: Hypoxanthine => Xanthine. Hypoxanthine + NAD+ + H2O <=> Xanthine + NADH + H+ (R01768, EC 1.17.1.4). Catalysed by xanthine dehydrogenase small subunit: xdhA (EKO29_11070); xanthine dehydrogenase large subunit: xdhB (EKO29_11065).
Step 7: Xanthine => Urate. Xanthine + NAD+ + H2O <=> Urate + NADH + H+ (R02103, EC 1.17.1.4). Catalysed by xanthine dehydrogenase small subunit: xdhA; xanthine dehydrogenase large subunit: xdhB.

## Guanine ribonucleotide biosynthesis, IMP => GDP,GTP (module M00050, complete in this genome)
Step 1: IMP => Xanthosine 5'-phosphate. IMP + NAD+ + H2O <=> Xanthosine 5'-phosphate + NADH + H+ (R01130, EC 1.1.1.205). Catalysed by IMP dehydrogenase: guaB (EKO29_04220).
Step 2: Xanthosine 5'-phosphate => GMP. ATP + Xanthosine 5'-phosphate + Ammonia <=> AMP + Diphosphate + GMP (R01230, EC 6.3.5.2). Catalysed by GMP synthase (glutamine-hydrolysing): EKO29_04225. Alternatively: ATP + Xanthosine 5'-phosphate + L-Glutamine + H2O <=> AMP + Diphosphate + GMP + L-Glutamate (R01231, EC 6.3.5.2). Catalysed by GMP synthase (glutamine-hydrolysing): EKO29_04225.
Step 3: GMP <=> GDP. ATP + GMP <=> ADP + GDP (R00332, EC 2.7.4.8). Catalysed by guanylate kinase: EKO29_19585.
Step 4: GDP <=> GTP. ATP + GDP <=> ADP + GTP (R00330, EC 2.7.4.6). Catalysed by nucleoside-diphosphate kinase: EKO29_04165.

## Adenine ribonucleotide biosynthesis, IMP => ADP,ATP (module M00049, complete in this genome)
Step 1: IMP => N6-(1,2-Dicarboxyethyl)-AMP. GTP + IMP + L-Aspartate <=> GDP + Orthophosphate + N6-(1,2-Dicarboxyethyl)-AMP (R01135, EC 6.3.4.4). Catalysed by adenylosuccinate synthase: EKO29_01895.
Step 2: N6-(1,2-Dicarboxyethyl)-AMP => AMP. N6-(1,2-Dicarboxyethyl)-AMP <=> Fumarate + AMP (R01083, EC 4.3.2.2). Catalysed by adenylosuccinate lyase: EKO29_11440.
Step 3: AMP <=> ADP. ATP + AMP <=> 2 ADP (R00127, EC 2.7.4.3). Catalysed by adenylate kinase: EKO29_08405.
Step 4: ADP <=> ATP. ATP + NDP <=> ADP + Nucleoside triphosphate (R00331, EC 2.7.4.6). Catalysed by nucleoside-diphosphate kinase: EKO29_04165.

## Deoxyribonucleotide biosynthesis, ADP/GDP/CDP/UDP => dATP/dGTP/dCTP/dUTP (module M00053, complete in this genome)
Step 1: ADP => dADP. dADP + Thioredoxin disulfide + H2O <=> Thioredoxin + ADP (R02017, EC 1.17.4.1). Catalysed by ribonucleoside-diphosphate reductase alpha chain: EKO29_10965, EKO29_17210; ribonucleoside-diphosphate reductase beta chain: EKO29_10970.
Step 2: dADP <=> dATP. ATP + dADP <=> ADP + dATP (R01137, EC 2.7.4.6). Catalysed by nucleoside-diphosphate kinase: EKO29_04165.
Step 3: New starting compound: GDP => dGDP. dGDP + Thioredoxin disulfide + H2O <=> GDP + Thioredoxin (R02019, EC 1.17.4.1). Catalysed by ribonucleoside-diphosphate reductase alpha chain: EKO29_10965, EKO29_17210; ribonucleoside-diphosphate reductase beta chain: EKO29_10970.
Step 4: dGDP <=> dGTP. ATP + dGDP <=> ADP + dGTP (R01857, EC 2.7.4.6). Catalysed by nucleoside-diphosphate kinase: EKO29_04165.
Step 5: New starting compound: CDP => dCDP. dCDP + Thioredoxin disulfide + H2O <=> Thioredoxin + CDP (R02024, EC 1.17.4.1). Catalysed by ribonucleoside-diphosphate reductase alpha chain: EKO29_10965, EKO29_17210; ribonucleoside-diphosphate reductase beta chain: EKO29_10970.
Step 6: dCDP => dCTP. ATP + dCDP <=> ADP + dCTP (R02326, EC 2.7.4.6). Catalysed by nucleoside-diphosphate kinase: EKO29_04165.
Step 7: New starting compound: UDP => dUDP. dUDP + Thioredoxin disulfide + H2O <=> Thioredoxin + UDP (R02018, EC 1.17.4.1). Catalysed by ribonucleoside-diphosphate reductase alpha chain: EKO29_10965, EKO29_17210; ribonucleoside-diphosphate reductase beta chain: EKO29_10970.
Step 8: dUDP => dUTP. ATP + dUDP <=> ADP + dUTP (R02331, EC 2.7.4.6). Catalysed by nucleoside-diphosphate kinase: EKO29_04165.

## Guanine ribonucleotide degradation, GMP => Urate (module M00959, complete in this genome)
Step 1: GMP => Guanosine. GMP + H2O <=> Guanosine + Orthophosphate (R01227, EC 3.1.3.5, 3.1.3.-). Catalysed by 5'/3'-nucleotidase: surE; GMP/IMP 5'-nucleotidase: EKO29_02705.
Step 2: Guanosine <=> Guanine. Guanosine + Orthophosphate <=> Guanine + alpha-D-Ribose 1-phosphate (R02147, EC 2.4.2.1). Catalysed by purine-nucleoside phosphorylase: deoD; purine-nucleoside/S-methyl-5'-thioadenosine phosphorylase / adenosine deaminase: pgeF; purine/pyrimidine-nucleoside phosphorylase: EKO29_19705.
Step 3: Guanine => Xanthine. Guanine + H2O <=> Xanthine + Ammonia (R01676, EC 3.5.4.3). Catalysed by guanine deaminase: guaD (EKO29_11035).
Step 4: Xanthine => Urate. Reaction R02103 (xdhA, xdhB), as in step 7 of module M00958.

## Purine degradation, xanthine => urea (module M00546, partly present)
Step 1: Xanthine => Urate. Reaction R02103 (xdhA, xdhB), as in step 7 of module M00958.
Step 2: Urate => 5-Hydroxyisourate. Reaction R02106 or R09514. No gene is listed for this step.
Step 3: 5-Hydroxyisourate => 5-Hydroxy-2-oxo-4-ureido-2,5-dihydro-1H-imidazole-5-carboxylate. 5-Hydroxyisourate + H2O <=> 5-Hydroxy-2-oxo-4-ureido-2,5-dihydro-1H-imidazole-5-carboxylate (R06601, EC 3.5.2.17). Catalysed by 5-hydroxyisourate hydrolase: uraH (EKO29_11045).
Step 4: 5-Hydroxy-2-oxo-4-ureido-2,5-dihydro-1H-imidazole-5-carboxylate => (S)-Allantoin. 5-Hydroxy-2-oxo-4-ureido-2,5-dihydro-1H-imidazole-5-carboxylate <=> (S)-Allantoin + CO2 (R06604, EC 4.1.1.97). Catalysed by 2-oxo-4-hydroxy-4-carboxy-5-ureidoimidazoline decarboxylase: uraD (EKO29_11050).
Step 5: (S)-Allantoin <=> Allantoate. (S)-Allantoin + H2O <=> Allantoate (R02425, EC 3.5.2.5). Catalysed by allantoinase: allB (EKO29_11055).
Step 6: Allantoate <=> Urea. Reaction R02422. No gene is listed for this step.

## Further reactions
- D-Ribose 5-phosphate => 5-Phospho-alpha-D-ribose 1-diphosphate. ATP + D-Ribose 5-phosphate <=> AMP + 5-Phospho-alpha-D-ribose 1-diphosphate (R01049, EC 2.7.6.1). Catalysed by ribose-phosphate pyrophosphokinase: EKO29_05260, prs (EKO29_10540).
- 1-(5'-Phosphoribosyl)-5-amino-4-imidazolecarboxamide <=> 5-Amino-4-imidazolecarboxyamide. 1-(5'-Phosphoribosyl)-5-amino-4-imidazolecarboxamide + Diphosphate <=> 5-Amino-4-imidazolecarboxyamide + 5-Phospho-alpha-D-ribose 1-diphosphate (R04378, EC 2.4.2.7). Catalysed by adenine phosphoribosyltransferase: EKO29_04995.
- AMP => Adenine. AMP + H2O <=> Adenine + D-Ribose 5-phosphate (R00182, EC 3.2.2.4). Catalysed by pyrimidine/purine-5'-nucleotide nucleosidase: EKO29_08565.
- Adenine <=> Deoxyadenosine. Deoxyadenosine + Orthophosphate <=> Adenine + 2-Deoxy-D-ribose 1-phosphate (R02557, EC 2.4.2.1). Catalysed by purine-nucleoside phosphorylase: deoD.
- dAMP <=> dADP. ATP + dAMP <=> ADP + dADP (R01547, EC 2.7.4.3). Catalysed by adenylate kinase: EKO29_08405.
- dAMP <=> Deoxyadenosine. dAMP + H2O <=> Deoxyadenosine + Orthophosphate (R02088, EC 3.1.3.5, 3.1.3.89). Catalysed by 5'/3'-nucleotidase: surE; 5'-deoxynucleotidase: EKO29_09140.
- Deoxyadenosine => Deoxyinosine. Deoxyadenosine + H2O <=> Deoxyinosine + Ammonia (R02556, EC 3.5.4.4). Catalysed by adenosine deaminase: EKO29_10890.
- Deoxyinosine <=> Hypoxanthine. Deoxyinosine + Orthophosphate <=> Hypoxanthine + 2-Deoxy-D-ribose 1-phosphate (R02748, EC 2.4.2.1). Catalysed by purine-nucleoside phosphorylase: deoD.
- AMP <=> Adenine. AMP + Diphosphate <=> Adenine + 5-Phospho-alpha-D-ribose 1-diphosphate (R00190, EC 2.4.2.7). Catalysed by adenine phosphoribosyltransferase: EKO29_04995.
- Inosine <=> IMP. ATP + Inosine <=> ADP + IMP (R01131, EC 2.7.1.73). Catalysed by inosine kinase: EKO29_09080.
- Adenosine <=> Adenine. Adenosine + Orthophosphate <=> Adenine + alpha-D-Ribose 1-phosphate (R01561, EC 2.4.2.1). Catalysed by purine-nucleoside phosphorylase: deoD; purine-nucleoside/S-methyl-5'-thioadenosine phosphorylase / adenosine deaminase: pgeF; purine/pyrimidine-nucleoside phosphorylase: EKO29_19705.
- Xanthosine 5'-phosphate => Xanthosine. Xanthosine 5'-phosphate + H2O <=> Xanthosine + Orthophosphate (R02719, EC 3.1.3.5). Catalysed by 5'/3'-nucleotidase: surE.
- Xanthosine <=> Xanthine. Xanthosine + Orthophosphate <=> Xanthine + alpha-D-Ribose 1-phosphate (R02297, EC 2.4.2.1). Catalysed by purine-nucleoside phosphorylase: deoD; purine/pyrimidine-nucleoside phosphorylase: EKO29_19705.
- (S)-Ureidoglycine => (S)-Ureidoglycolate. (S)-Ureidoglycine + H2O <=> (S)-Ureidoglycolate + Ammonia (R05554, EC 3.5.3.26). Catalysed by (S)-ureidoglycine aminohydrolase: EKO29_11075.
- (S)-Ureidoglycolate <=> Urea + Glyoxylate. (S)-Ureidoglycolate <=> Glyoxylate + Urea (R00776, EC 4.3.2.3). Catalysed by ureidoglycolate lyase: EKO29_11040.
- Urea => HCO3- + Ammonia. Urea + 2 H2O <=> HCO3- + 2 Ammonia (R13420, EC 3.5.1.5). Catalysed by urease subunit alpha: ureC (EKO29_11310); urease subunit beta: EKO29_11305; urease subunit gamma: EKO29_11300.
- P1,P4-Bis(5'-adenosyl)tetraphosphate => ADP. P1,P4-Bis(5'-adenosyl)tetraphosphate + H2O <=> 2 ADP (R00125, EC 3.6.1.41). Catalysed by bis(5'-nucleosyl)-tetraphosphatase (symmetrical): EKO29_03780.
- ATP => AMP. ATP + H2O <=> AMP + Diphosphate (R00087, EC 3.6.1.9). Catalysed by nucleoside triphosphate diphosphatase: EKO29_04365.
- ATP => 3',5'-Cyclic AMP. ATP <=> 3',5'-Cyclic AMP + Diphosphate (R00089, EC 4.6.1.1). Catalysed by adenylate cyclase: EKO29_14775.
- 3',5'-Cyclic AMP => AMP. 3',5'-Cyclic AMP + H2O <=> AMP (R00191, EC 3.1.4.53). Catalysed by 3',5'-cyclic-AMP phosphodiesterase: EKO29_15240.
- GMP <=> Guanosine. ATP + Guanosine <=> ADP + GMP (R01228, EC 2.7.1.73). Catalysed by inosine kinase: EKO29_09080.
- dGTP => dGMP. dGTP + H2O <=> dGMP + Diphosphate (R01855, EC 3.6.1.-). Catalysed by XTP/dITP diphosphohydrolase: EKO29_13610.
- dGMP <=> Deoxyguanosine. dGMP + H2O <=> Deoxyguanosine + Orthophosphate (R01968, EC 3.1.3.5, 3.1.3.89). Catalysed by 5'/3'-nucleotidase: surE; 5'-deoxynucleotidase: EKO29_09140.
- dGMP <=> dGDP. ATP + dGMP <=> ADP + dGDP (R02090, EC 2.7.4.8). Catalysed by guanylate kinase: EKO29_19585.
- N6-Succino-2-amino-2'-deoxyadenylate => dZMP. N6-Succino-2-amino-2'-deoxyadenylate <=> dZMP + Fumarate (R12851, EC 4.3.2.2). Catalysed by adenylosuccinate lyase: EKO29_11440.
- dZMP => dZDP. dZMP + ATP <=> dZDP + ADP (R12852, EC 2.7.4.8). Catalysed by guanylate kinase: EKO29_19585.
- dZDP => dZTP. dZDP + ATP <=> dZTP + ADP (R12853, EC 2.7.4.6). Catalysed by nucleoside-diphosphate kinase: EKO29_04165.
- Deoxyguanosine <=> Guanine. Deoxyguanosine + Orthophosphate <=> Guanine + 2-Deoxy-D-ribose 1-phosphate (R01969, EC 2.4.2.1). Catalysed by purine-nucleoside phosphorylase: deoD.
- dGTP => Deoxyguanosine. dGTP + H2O <=> Deoxyguanosine + Triphosphate (R01856, EC 3.1.5.1). Catalysed by dGTPase: EKO29_05690.
- GTP => GMP. GTP + H2O <=> GMP + Diphosphate (R00426, EC 3.6.1.9). Catalysed by nucleoside triphosphate diphosphatase: EKO29_04365.
- GTP => Guanosine 3'-diphosphate 5'-triphosphate. ATP + GTP <=> AMP + Guanosine 3'-diphosphate 5'-triphosphate (R00429, EC 2.7.6.5). Catalysed by GTP pyrophosphokinase: EKO29_04355; GTP diphosphokinase / guanosine-3',5'-bis(diphosphate) 3'-diphosphatase: EKO29_19595, EKO29_04470; GTP pyrophosphokinase: EKO29_10475.
- Guanosine 3'-diphosphate 5'-triphosphate <=> Guanosine 3',5'-bis(diphosphate). Guanosine 3'-diphosphate 5'-triphosphate + H2O <=> Guanosine 3',5'-bis(diphosphate) + Orthophosphate (R03409, EC 3.6.1.11, 3.6.1.40). Catalysed by exopolyphosphatase / guanosine-5'-triphosphate,3'-diphosphate pyrophosphatase: EKO29_19910.
- Guanosine 3',5'-bis(diphosphate) <=> GDP. Guanosine 3',5'-bis(diphosphate) + H2O <=> GDP + Diphosphate (R00336, EC 3.1.7.2). Catalysed by GTP diphosphokinase / guanosine-3',5'-bis(diphosphate) 3'-diphosphatase: EKO29_19595, EKO29_04470.
- GTP => 3',5'-Cyclic GMP. GTP <=> 3',5'-Cyclic GMP + Diphosphate (R00434, EC 4.6.1.1). Catalysed by adenylate cyclase: EKO29_14775.
- IDP <=> ITP. ATP + IDP <=> ADP + ITP (R00722, EC 2.7.4.6). Catalysed by nucleoside-diphosphate kinase: EKO29_04165.
- ITP => IMP. ITP + H2O <=> IMP + Diphosphate (R00720, EC 3.6.1.66). Catalysed by XTP/dITP diphosphohydrolase: EKO29_13610; nucleoside triphosphate diphosphatase: EKO29_04365.
- ADP-ribose => D-Ribose 5-phosphate. ADP-ribose + H2O <=> AMP + D-Ribose 5-phosphate (R01054, EC 3.6.1.13, 3.6.1.-). Catalysed by ADP-ribose diphosphatase: EKO29_15250; ADP compounds hydrolase: nudE (EKO29_02710).
- alpha-D-Ribose 1-phosphate <=> D-Ribose 5-phosphate (R01057, EC 5.4.2.2, 5.4.2.7). Catalysed by phosphoglucomutase: EKO29_05605; phosphopentomutase: EKO29_11490.
- XTP => Xanthosine 5'-phosphate. XTP + H2O <=> Xanthosine 5'-phosphate + Diphosphate (R02720, EC 3.6.1.66). Catalysed by XTP/dITP diphosphohydrolase: EKO29_13610.
- dIDP <=> dITP. ATP + dIDP <=> ADP + dITP (R03530, EC 2.7.4.6). Catalysed by nucleoside-diphosphate kinase: EKO29_04165.
- dITP => 2'-Deoxyinosine 5'-phosphate. dITP + H2O <=> 2'-Deoxyinosine 5'-phosphate + Diphosphate (R03531, EC 3.6.1.66). Catalysed by XTP/dITP diphosphohydrolase: EKO29_13610.
- 3'-AMP => Adenosine. 3'-AMP + H2O <=> Adenosine + Orthophosphate (R01562, EC 3.1.3.6). Catalysed by 5'/3'-nucleotidase: surE.
- Guanosine 3'-phosphate => Guanosine. Guanosine 3'-phosphate + H2O <=> Guanosine + Orthophosphate (R02148, EC 3.1.3.6). Catalysed by 5'/3'-nucleotidase: surE.
- Sulfate => Adenylyl sulfate. ATP + Sulfate <=> Diphosphate + Adenylyl sulfate (R00529, EC 2.7.7.4). Catalysed by sulfate adenylyltransferase subunit 1: cysN (EKO29_16505); sulfate adenylyltransferase subunit 2: cysD (EKO29_16510).
- Adenylyl sulfate => 3'-Phosphoadenylyl sulfate. ATP + Adenylyl sulfate <=> ADP + 3'-Phosphoadenylyl sulfate (R00509, EC 2.7.1.25). Catalysed by adenylylsulfate kinase: cysC (EKO29_16495).

## Modules complete in this genome
- De novo purine biosynthesis, PRPP + glutamine => IMP (M00048)
- Adenine ribonucleotide biosynthesis, IMP => ADP,ATP (M00049)
- Guanine ribonucleotide biosynthesis, IMP => GDP,GTP (M00050)
- Deoxyribonucleotide biosynthesis, ADP/GDP/CDP/UDP => dATP/dGTP/dCTP/dUTP (M00053)
- PRPP biosynthesis, ribose-5P => PRPP (M00005)
- Guanine ribonucleotide degradation, GMP => Urate (M00959)
- Adenine ribonucleotide degradation, AMP => Urate (M00958)
